A KEGG organism pathway
Organism: Rickettsia prowazekii NMRC Madrid E (Prokaryotes > Bacteria > Alphaproteobacteria > Rickettsia)
The steps and any description are KEGG's general ones. This genome's genes are matched to them by orthology.

Reactions:
- trans-Hexadec-2-enoyl-CoA <=> (S)-3-Hydroxyhexadecanoyl-CoA. (S)-3-Hydroxyhexadecanoyl-CoA <=> trans-Hexadec-2-enoyl-CoA + H2O (R04738, EC 4.2.1.17). Catalysed by 3-hydroxyacyl-CoA dehydrogenase / enoyl-CoA hydratase / 3-hydroxybutyryl-CoA epimerase: H374_5070.
- (S)-3-Hydroxyhexadecanoyl-CoA <=> 3-Oxopalmitoyl-CoA. (S)-3-Hydroxyhexadecanoyl-CoA + NAD+ <=> 3-Oxopalmitoyl-CoA + NADH + H+ (R04737, EC 1.1.1.35). Catalysed by 3-hydroxyacyl-CoA dehydrogenase / enoyl-CoA hydratase / 3-hydroxybutyryl-CoA epimerase: H374_5070.
- trans-Tetradec-2-enoyl-CoA <=> (S)-3-Hydroxytetradecanoyl-CoA. (S)-3-Hydroxytetradecanoyl-CoA <=> trans-Tetradec-2-enoyl-CoA + H2O (R04740, EC 4.2.1.17). Catalysed by 3-hydroxyacyl-CoA dehydrogenase / enoyl-CoA hydratase / 3-hydroxybutyryl-CoA epimerase: H374_5070.
- (S)-3-Hydroxytetradecanoyl-CoA <=> 3-Oxotetradecanoyl-CoA. (S)-3-Hydroxytetradecanoyl-CoA + NAD+ <=> 3-Oxotetradecanoyl-CoA + NADH (R04739, EC 1.1.1.35). Catalysed by 3-hydroxyacyl-CoA dehydrogenase / enoyl-CoA hydratase / 3-hydroxybutyryl-CoA epimerase: H374_5070.
- 2-trans-Dodecenoyl-CoA <=> (S)-3-Hydroxydodecanoyl-CoA. (S)-3-Hydroxydodecanoyl-CoA <=> 2-trans-Dodecenoyl-CoA + H2O (R04170, EC 4.2.1.17). Catalysed by 3-hydroxyacyl-CoA dehydrogenase / enoyl-CoA hydratase / 3-hydroxybutyryl-CoA epimerase: H374_5070.
- (S)-3-Hydroxydodecanoyl-CoA <=> 3-Oxododecanoyl-CoA. (S)-3-Hydroxydodecanoyl-CoA + NAD+ <=> 3-Oxododecanoyl-CoA + NADH + H+ (R04741, EC 1.1.1.35). Catalysed by 3-hydroxyacyl-CoA dehydrogenase / enoyl-CoA hydratase / 3-hydroxybutyryl-CoA epimerase: H374_5070.
- trans-Dec-2-enoyl-CoA <=> (S)-Hydroxydecanoyl-CoA. (S)-Hydroxydecanoyl-CoA <=> trans-Dec-2-enoyl-CoA + H2O (R04744, EC 4.2.1.17). Catalysed by 3-hydroxyacyl-CoA dehydrogenase / enoyl-CoA hydratase / 3-hydroxybutyryl-CoA epimerase: H374_5070.
- trans-Oct-2-enoyl-CoA <=> (S)-3-Hydroxyoctanoyl-CoA. (S)-3-Hydroxyoctanoyl-CoA <=> trans-Oct-2-enoyl-CoA + H2O (R04746, EC 4.2.1.17). Catalysed by 3-hydroxyacyl-CoA dehydrogenase / enoyl-CoA hydratase / 3-hydroxybutyryl-CoA epimerase: H374_5070.
- (S)-3-Hydroxyoctanoyl-CoA <=> 3-Oxooctanoyl-CoA. (S)-3-Hydroxyoctanoyl-CoA + NAD+ <=> 3-Oxooctanoyl-CoA + NADH + H+ (R04745, EC 1.1.1.35). Catalysed by 3-hydroxyacyl-CoA dehydrogenase / enoyl-CoA hydratase / 3-hydroxybutyryl-CoA epimerase: H374_5070.
- trans-Hex-2-enoyl-CoA <=> (S)-Hydroxyhexanoyl-CoA. (S)-Hydroxyhexanoyl-CoA <=> trans-Hex-2-enoyl-CoA + H2O (R04749, EC 4.2.1.17). Catalysed by 3-hydroxyacyl-CoA dehydrogenase / enoyl-CoA hydratase / 3-hydroxybutyryl-CoA epimerase: H374_5070.
- (S)-Hydroxyhexanoyl-CoA <=> 3-Oxohexanoyl-CoA. (S)-Hydroxyhexanoyl-CoA + NAD+ <=> 3-Oxohexanoyl-CoA + NADH + H+ (R04748, EC 1.1.1.35). Catalysed by 3-hydroxyacyl-CoA dehydrogenase / enoyl-CoA hydratase / 3-hydroxybutyryl-CoA epimerase: H374_5070.
- 3-Oxohexanoyl-CoA <=> Butanoyl-CoA + Acetyl-CoA. Acetyl-CoA + Butanoyl-CoA <=> CoA + 3-Oxohexanoyl-CoA (R01177, EC 2.3.1.9). Catalysed by acetyl-CoA C-acetyltransferase: H374_3110.
- Crotonoyl-CoA <=> (S)-3-Hydroxybutanoyl-CoA. (S)-3-Hydroxybutanoyl-CoA <=> Crotonoyl-CoA + H2O (R03026, EC 4.2.1.17). Catalysed by 3-hydroxyacyl-CoA dehydrogenase / enoyl-CoA hydratase / 3-hydroxybutyryl-CoA epimerase: H374_5070.
- (S)-3-Hydroxybutanoyl-CoA <=> Acetoacetyl-CoA. (S)-3-Hydroxybutanoyl-CoA + NAD+ <=> Acetoacetyl-CoA + NADH + H+ (R01975, EC 1.1.1.35). Catalysed by 3-hydroxyacyl-CoA dehydrogenase / enoyl-CoA hydratase / 3-hydroxybutyryl-CoA epimerase: H374_5070.
- Acetoacetyl-CoA <=> Acetyl-CoA. 2 Acetyl-CoA <=> CoA + Acetoacetyl-CoA (R00238, EC 2.3.1.9). Catalysed by acetyl-CoA C-acetyltransferase: H374_3110.
- (S)-3-Hydroxybutanoyl-CoA <=> (R)-3-Hydroxybutanoyl-CoA (R03276, EC 5.1.2.3). Catalysed by 3-hydroxyacyl-CoA dehydrogenase / enoyl-CoA hydratase / 3-hydroxybutyryl-CoA epimerase: H374_5070.
- Acyl-carrier protein + Long-chain fatty acid <=> Long-chain acyl-[acyl-carrier protein]. ATP + Long-chain fatty acid + Acyl-carrier protein <=> AMP + Diphosphate + Long-chain acyl-[acyl-carrier protein] (R01406, EC 6.2.1.20). Catalysed by acyl-[acyl-carrier-protein]-phospholipid O-acyltransferase / long-chain-fatty-acid--[acyl-carrier-protein] ligase: H374_4350.

The pathway described above: Fatty acid degradation - Rickettsia prowazekii NMRC Madrid E
KEGG pathway rpn00071
Class: Metabolism > Lipid metabolism
